# Non-homologous end-joining - Azoarcus sp. DN11
KEGG pathway azd03450
Organism: Azoarcus sp. DN11 (Prokaryotes > Bacteria > Betaproteobacteria > Azoarcus)
Genes are placed on KEGG's reference pathway by orthology. The organism may not use every step.
Class: Genetic Information Processing > Replication and repair

## Genes
- CDA09_15855: Ku protein [K10979]
- CDA09_15860: ATP-dependent DNA ligase [K01971; EC 6.5.1.1]
